A KEGG organism pathway
Organism: Clostridium sp. MF28 (Prokaryotes > Bacteria > Clostridia > Clostridium)
Projected from a reference pathway through KEGG orthologs, so not all of it need apply to this organism.
Only part of this genome's gene assignments is listed here.

Reactions:
(3S)-3-Hydroxyadipyl-CoA => 3-Oxoadipyl-CoA. (3S)-3-Hydroxyadipyl-CoA + NAD+ <=> 3-Oxoadipyl-CoA + NADH + H+ (R06941, EC 1.1.1.157). Catalysed by 3-hydroxybutyryl-CoA dehydrogenase: AXY43_16155.
Phenethylamine <=> Phenylacetaldehyde. Phenethylamine + Oxygen + H2O <=> Phenylacetaldehyde + Ammonia + Hydrogen peroxide (R02613, EC 1.4.3.4). Catalysed by monoamine oxidase: AXY43_08675.

Name of this pathway: Phenylalanine metabolism - Clostridium sp. MF28
KEGG pathway clom00360
Class: Metabolism > Amino acid metabolism
